# Fatty acid metabolism - Fulvivirga ligni
KEGG pathway flw01212
Organism: Fulvivirga ligni (Prokaryotes > Bacteria > Bacteroidota > Fulvivirga)
Projected from a reference pathway through KEGG orthologs, so not all of it need apply to this organism.
Class: Pathway map

[Fatty acid biosynthesis, elongation (module M00083, complete in this genome)]
1) Acetyl-[acyl-carrier protein] + Malonyl-[acyl-carrier protein] => Acetoacetyl-[acp]. Acetyl-[acyl-carrier protein] + Malonyl-[acyl-carrier protein] <=> Acetoacetyl-[acp] + CO2 + Acyl-carrier protein (R04355, EC 2.3.1.179, 2.3.1.41). Catalysed by 3-oxoacyl-[acyl-carrier-protein] synthase I: LVD16_06890, LVD16_06915, LVD16_06930, LVD16_09120; 3-oxoacyl-[acyl-carrier-protein] synthase II: fabF (LVD16_04095), fabF (LVD16_09915).
2) Acetoacetyl-[acp] => (3R)-3-Hydroxybutanoyl-[acyl-carrier protein]. (3R)-3-Hydroxybutanoyl-[acyl-carrier protein] + NADP+ <=> Acetoacetyl-[acp] + NADPH + H+ (R04533, EC 1.1.1.100). Catalysed by 3-oxoacyl-[acyl-carrier protein] reductase: fabG (LVD16_05735), LVD16_06290, fabG (LVD16_06885), fabG (LVD16_23880).
3) (3R)-3-Hydroxybutanoyl-[acyl-carrier protein] => But-2-enoyl-[acyl-carrier protein]. (3R)-3-Hydroxybutanoyl-[acyl-carrier protein] <=> But-2-enoyl-[acyl-carrier protein] + H2O (R04428, EC 4.2.1.59). Catalysed by 3-hydroxyacyl-[acyl-carrier-protein] dehydratase: LVD16_06955; UDP-3-O-[3-hydroxymyristoyl] N-acetylglucosamine deacetylase / 3-hydroxyacyl-[acyl-carrier-protein] dehydratase: LVD16_08550.
4) But-2-enoyl-[acyl-carrier protein] => Butyryl-[acp]. Butyryl-[acp] + NAD+ <=> But-2-enoyl-[acyl-carrier protein] + NADH + H+ (R04429, EC 1.3.1.9). Catalysed by enoyl-[acyl-carrier protein] reductase I: LVD16_19730. Alternatively: Butyryl-[acp] + NADP+ <=> But-2-enoyl-[acyl-carrier protein] + NADPH + H+ (R04430, EC 1.3.1.10). Catalysed by enoyl-[acyl-carrier protein] reductase I: LVD16_19730.
5) Butyryl-[acp] + Malonyl-[acyl-carrier protein] => 3-Oxohexanoyl-[acp]. Butyryl-[acp] + Malonyl-[acyl-carrier protein] <=> 3-Oxohexanoyl-[acp] + CO2 + Acyl-carrier protein (R04952, EC 2.3.1.179, 2.3.1.41). Catalysed by 3-oxoacyl-[acyl-carrier-protein] synthase I: LVD16_06890, LVD16_06915, LVD16_06930, LVD16_09120; 3-oxoacyl-[acyl-carrier-protein] synthase II: fabF.
6) 3-Oxohexanoyl-[acp] => (3R)-3-Hydroxyhexanoyl-[acyl-carrier protein]. (3R)-3-Hydroxyhexanoyl-[acyl-carrier protein] + NADP+ <=> 3-Oxohexanoyl-[acp] + NADPH + H+ (R04953, EC 1.1.1.100). Catalysed by 3-oxoacyl-[acyl-carrier protein] reductase: fabG, LVD16_06290.
7) (3R)-3-Hydroxyhexanoyl-[acyl-carrier protein] => trans-Hex-2-enoyl-[acp]. (3R)-3-Hydroxyhexanoyl-[acyl-carrier protein] <=> trans-Hex-2-enoyl-[acp] + H2O (R04954, EC 4.2.1.59). Catalysed by 3-hydroxyacyl-[acyl-carrier-protein] dehydratase: LVD16_06955; UDP-3-O-[3-hydroxymyristoyl] N-acetylglucosamine deacetylase / 3-hydroxyacyl-[acyl-carrier-protein] dehydratase: LVD16_08550.
8) trans-Hex-2-enoyl-[acp] => Hexanoyl-[acp]. Hexanoyl-[acp] + NAD+ <=> trans-Hex-2-enoyl-[acp] + NADH + H+ (R04955, EC 1.3.1.9). Catalysed by enoyl-[acyl-carrier protein] reductase I: LVD16_19730. Alternatively: Hexanoyl-[acp] + NADP+ <=> trans-Hex-2-enoyl-[acp] + NADPH + H+ (R04956, EC 1.3.1.10). Catalysed by enoyl-[acyl-carrier protein] reductase I: LVD16_19730.
9) Hexanoyl-[acp] + Malonyl-[acyl-carrier protein] => 3-Oxooctanoyl-[acp]. Hexanoyl-[acp] + Malonyl-[acyl-carrier protein] <=> 3-Oxooctanoyl-[acp] + CO2 + Acyl-carrier protein (R04957, EC 2.3.1.179, 2.3.1.41). Catalysed by 3-oxoacyl-[acyl-carrier-protein] synthase I: LVD16_06890, LVD16_06915, LVD16_06930, LVD16_09120; 3-oxoacyl-[acyl-carrier-protein] synthase II: fabF.
10) 3-Oxooctanoyl-[acp] => (3R)-3-Hydroxyoctanoyl-[acyl-carrier protein]. (3R)-3-Hydroxyoctanoyl-[acyl-carrier protein] + NADP+ <=> 3-Oxooctanoyl-[acp] + NADPH + H+ (R04536, EC 1.1.1.100). Catalysed by 3-oxoacyl-[acyl-carrier protein] reductase: fabG, LVD16_06290.
11) (3R)-3-Hydroxyoctanoyl-[acyl-carrier protein] => trans-Oct-2-enoyl-[acp]. (3R)-3-Hydroxyoctanoyl-[acyl-carrier protein] <=> trans-Oct-2-enoyl-[acp] + H2O (R04537, EC 4.2.1.59). Catalysed by 3-hydroxyacyl-[acyl-carrier-protein] dehydratase: LVD16_06955; UDP-3-O-[3-hydroxymyristoyl] N-acetylglucosamine deacetylase / 3-hydroxyacyl-[acyl-carrier-protein] dehydratase: LVD16_08550.
12) trans-Oct-2-enoyl-[acp] => Octanoyl-[acp]. Octanoyl-[acp] + NAD+ <=> trans-Oct-2-enoyl-[acp] + NADH + H+ (R04958, EC 1.3.1.9). Catalysed by enoyl-[acyl-carrier protein] reductase I: LVD16_19730. Alternatively: Octanoyl-[acp] + NADP+ <=> trans-Oct-2-enoyl-[acp] + NADPH + H+ (R04959, EC 1.3.1.10). Catalysed by enoyl-[acyl-carrier protein] reductase I: LVD16_19730.
13) Octanoyl-[acp] + Malonyl-[acyl-carrier protein] => 3-Oxodecanoyl-[acp]. Octanoyl-[acp] + Malonyl-[acyl-carrier protein] <=> 3-Oxodecanoyl-[acp] + CO2 + Acyl-carrier protein (R04960, EC 2.3.1.179, 2.3.1.41). Catalysed by 3-oxoacyl-[acyl-carrier-protein] synthase I: LVD16_06890, LVD16_06915, LVD16_06930, LVD16_09120; 3-oxoacyl-[acyl-carrier-protein] synthase II: fabF.
14) 3-Oxodecanoyl-[acp] => (3R)-3-Hydroxydecanoyl-[acyl-carrier protein]. (3R)-3-Hydroxydecanoyl-[acyl-carrier protein] + NADP+ <=> 3-Oxodecanoyl-[acp] + NADPH (R04534, EC 1.1.1.100). Catalysed by 3-oxoacyl-[acyl-carrier protein] reductase: fabG, LVD16_06290.
15) (3R)-3-Hydroxydecanoyl-[acyl-carrier protein] => trans-Dec-2-enoyl-[acp]. (3R)-3-Hydroxydecanoyl-[acyl-carrier protein] <=> trans-Dec-2-enoyl-[acp] + H2O (R04535, EC 4.2.1.59). Catalysed by 3-hydroxyacyl-[acyl-carrier-protein] dehydratase: LVD16_06955; UDP-3-O-[3-hydroxymyristoyl] N-acetylglucosamine deacetylase / 3-hydroxyacyl-[acyl-carrier-protein] dehydratase: LVD16_08550.
16) trans-Dec-2-enoyl-[acp] => Decanoyl-[acp]. Decanoyl-[acp] + NAD+ <=> trans-Dec-2-enoyl-[acp] + NADH + H+ (R04961, EC 1.3.1.9). Catalysed by enoyl-[acyl-carrier protein] reductase I: LVD16_19730. Alternatively: Decanoyl-[acp] + NADP+ <=> trans-Dec-2-enoyl-[acp] + NADPH + H+ (R04962, EC 1.3.1.10). Catalysed by enoyl-[acyl-carrier protein] reductase I: LVD16_19730.
17) Decanoyl-[acp] + Malonyl-[acyl-carrier protein] => 3-Oxododecanoyl-[acp]. Decanoyl-[acp] + Malonyl-[acyl-carrier protein] <=> 3-Oxododecanoyl-[acp] + CO2 + Acyl-carrier protein (R04963, EC 2.3.1.179, 2.3.1.41). Catalysed by 3-oxoacyl-[acyl-carrier-protein] synthase I: LVD16_06890, LVD16_06915, LVD16_06930, LVD16_09120; 3-oxoacyl-[acyl-carrier-protein] synthase II: fabF.
18) 3-Oxododecanoyl-[acp] => (3R)-3-Hydroxydodecanoyl-[acyl-carrier protein]. (3R)-3-Hydroxydodecanoyl-[acyl-carrier protein] + NADP+ <=> 3-Oxododecanoyl-[acp] + NADPH + H+ (R04964, EC 1.1.1.100). Catalysed by 3-oxoacyl-[acyl-carrier protein] reductase: fabG, LVD16_06290.
19) (3R)-3-Hydroxydodecanoyl-[acyl-carrier protein] => trans-Dodec-2-enoyl-[acp]. (3R)-3-Hydroxydodecanoyl-[acyl-carrier protein] <=> trans-Dodec-2-enoyl-[acp] + H2O (R04965, EC 4.2.1.59). Catalysed by 3-hydroxyacyl-[acyl-carrier-protein] dehydratase: LVD16_06955; UDP-3-O-[3-hydroxymyristoyl] N-acetylglucosamine deacetylase / 3-hydroxyacyl-[acyl-carrier-protein] dehydratase: LVD16_08550.
20) trans-Dodec-2-enoyl-[acp] => Dodecanoyl-[acyl-carrier protein]. Dodecanoyl-[acyl-carrier protein] + NAD+ <=> trans-Dodec-2-enoyl-[acp] + NADH + H+ (R04724, EC 1.3.1.9). Catalysed by enoyl-[acyl-carrier protein] reductase I: LVD16_19730. Alternatively: Dodecanoyl-[acyl-carrier protein] + NADP+ <=> trans-Dodec-2-enoyl-[acp] + NADPH + H+ (R04725, EC 1.3.1.10). Catalysed by enoyl-[acyl-carrier protein] reductase I: LVD16_19730.
21) Dodecanoyl-[acyl-carrier protein] + Malonyl-[acyl-carrier protein] => 3-Oxotetradecanoyl-[acp]. Dodecanoyl-[acyl-carrier protein] + Malonyl-[acyl-carrier protein] <=> 3-Oxotetradecanoyl-[acp] + CO2 + Acyl-carrier protein (R04726, EC 2.3.1.179, 2.3.1.41). Catalysed by 3-oxoacyl-[acyl-carrier-protein] synthase I: LVD16_06890, LVD16_06915, LVD16_06930, LVD16_09120; 3-oxoacyl-[acyl-carrier-protein] synthase II: fabF.
22) 3-Oxotetradecanoyl-[acp] => (3R)-3-Hydroxytetradecanoyl-[acyl-carrier protein]. (3R)-3-Hydroxytetradecanoyl-[acyl-carrier protein] + NADP+ <=> 3-Oxotetradecanoyl-[acp] + NADPH + H+ (R04566, EC 1.1.1.100). Catalysed by 3-oxoacyl-[acyl-carrier protein] reductase: fabG, LVD16_06290.
23) (3R)-3-Hydroxytetradecanoyl-[acyl-carrier protein] => trans-Tetradec-2-enoyl-[acp]. (3R)-3-Hydroxytetradecanoyl-[acyl-carrier protein] <=> trans-Tetradec-2-enoyl-[acp] + H2O (R04568, EC 4.2.1.59). Catalysed by 3-hydroxyacyl-[acyl-carrier-protein] dehydratase: LVD16_06955; UDP-3-O-[3-hydroxymyristoyl] N-acetylglucosamine deacetylase / 3-hydroxyacyl-[acyl-carrier-protein] dehydratase: LVD16_08550.
24) trans-Tetradec-2-enoyl-[acp] => Tetradecanoyl-[acp]. Tetradecanoyl-[acp] + NAD+ <=> trans-Tetradec-2-enoyl-[acp] + NADH + H+ (R04966, EC 1.3.1.9). Catalysed by enoyl-[acyl-carrier protein] reductase I: LVD16_19730. Alternatively: Tetradecanoyl-[acp] + NADP+ <=> trans-Tetradec-2-enoyl-[acp] + NADPH + H+ (R04967, EC 1.3.1.10). Catalysed by enoyl-[acyl-carrier protein] reductase I: LVD16_19730.
25) Tetradecanoyl-[acp] + Malonyl-[acyl-carrier protein] => 3-Oxohexadecanoyl-[acp]. Tetradecanoyl-[acp] + Malonyl-[acyl-carrier protein] <=> 3-Oxohexadecanoyl-[acp] + CO2 + Acyl-carrier protein (R04968, EC 2.3.1.179, 2.3.1.41). Catalysed by 3-oxoacyl-[acyl-carrier-protein] synthase I: LVD16_06890, LVD16_06915, LVD16_06930, LVD16_09120; 3-oxoacyl-[acyl-carrier-protein] synthase II: fabF.
26) 3-Oxohexadecanoyl-[acp] => (3R)-3-Hydroxypalmitoyl-[acyl-carrier protein]. (3R)-3-Hydroxypalmitoyl-[acyl-carrier protein] + NADP+ <=> 3-Oxohexadecanoyl-[acp] + NADPH + H+ (R04543, EC 1.1.1.100). Catalysed by 3-oxoacyl-[acyl-carrier protein] reductase: fabG, LVD16_06290.
27) (3R)-3-Hydroxypalmitoyl-[acyl-carrier protein] => trans-Hexadec-2-enoyl-[acp]. (3R)-3-Hydroxypalmitoyl-[acyl-carrier protein] <=> trans-Hexadec-2-enoyl-[acp] + H2O (R04544, EC 4.2.1.59). Catalysed by 3-hydroxyacyl-[acyl-carrier-protein] dehydratase: LVD16_06955; UDP-3-O-[3-hydroxymyristoyl] N-acetylglucosamine deacetylase / 3-hydroxyacyl-[acyl-carrier-protein] dehydratase: LVD16_08550.
28) trans-Hexadec-2-enoyl-[acp] => Hexadecanoyl-[acp]. Hexadecanoyl-[acp] + NAD+ <=> trans-Hexadec-2-enoyl-[acp] + NADH + H+ (R04969, EC 1.3.1.9). Catalysed by enoyl-[acyl-carrier protein] reductase I: LVD16_19730. Alternatively: Hexadecanoyl-[acp] + NADP+ <=> trans-Hexadec-2-enoyl-[acp] + NADPH + H+ (R04970, EC 1.3.1.10). Catalysed by enoyl-[acyl-carrier protein] reductase I: LVD16_19730.

[Fatty acid biosynthesis, initiation (module M00082, complete in this genome)]
1) Acetyl-CoA => Malonyl-CoA. ATP + Acetyl-CoA + HCO3- <=> ADP + Orthophosphate + Malonyl-CoA (R00742, EC 6.4.1.2). Catalysed by acetyl-CoA carboxylase, biotin carboxylase subunit: accC (LVD16_15525), accC (LVD16_24985); acetyl-CoA carboxylase carboxyl transferase subunit alpha: LVD16_16975; acetyl-CoA carboxylase carboxyl transferase subunit beta: accD (LVD16_05520); acetyl-CoA carboxylase biotin carboxyl carrier protein: accB (LVD16_24980).
2) Malonyl-CoA => Malonyl-[acyl-carrier protein]. Malonyl-CoA + Acyl-carrier protein <=> CoA + Malonyl-[acyl-carrier protein] (R01626, EC 2.3.1.39). Catalysed by [acyl-carrier-protein] S-malonyltransferase: fabD (LVD16_24880).
3) From the substrate of step 1: Acetyl-CoA => Acetyl-[acyl-carrier protein]. Reaction R01624. No gene is listed for this step.
4) Acetyl-[acyl-carrier protein] + Malonyl-[acyl-carrier protein] => Acetoacetyl-[acp]. Reaction R04355 (LVD16_06890, LVD16_06915, LVD16_06930, LVD16_09120, fabF), as in step 1 of module M00083.
  Alternative to steps 3-4: Acetyl-CoA + Malonyl-[acyl-carrier protein] => Acetoacetyl-[acp]. Acetyl-CoA + Malonyl-[acyl-carrier protein] <=> Acetoacetyl-[acp] + CoA + CO2 (R10707, EC 2.3.1.180). Catalysed by 3-oxoacyl-[acyl-carrier-protein] synthase III: LVD16_09090, LVD16_20235, LVD16_23885, LVD16_24970.

[beta-Oxidation (module M00087, partly present)]
1) Palmitoyl-CoA => trans-Hexadec-2-enoyl-CoA. Reaction R01279. No gene is listed for this step.
2) trans-Hexadec-2-enoyl-CoA <=> (S)-3-Hydroxyhexadecanoyl-CoA. (S)-3-Hydroxyhexadecanoyl-CoA <=> trans-Hexadec-2-enoyl-CoA + H2O (R04738, EC 4.2.1.17). Catalysed by enoyl-CoA hydratase: LVD16_07555.
3) (S)-3-Hydroxyhexadecanoyl-CoA <=> 3-Oxopalmitoyl-CoA. (S)-3-Hydroxyhexadecanoyl-CoA + NAD+ <=> 3-Oxopalmitoyl-CoA + NADH + H+ (R04737, EC 1.1.1.35). Catalysed by 3-hydroxyacyl-CoA dehydrogenase: LVD16_04305.
4) 3-Oxopalmitoyl-CoA <=> Tetradecanoyl-CoA + Acetyl-CoA. Tetradecanoyl-CoA + Acetyl-CoA <=> CoA + 3-Oxopalmitoyl-CoA (R03991, EC 2.3.1.16). Catalysed by acetyl-CoA acyltransferase: LVD16_04310.
5) Tetradecanoyl-CoA => trans-Tetradec-2-enoyl-CoA. Reaction R03990. No gene is listed for this step.
6) trans-Tetradec-2-enoyl-CoA <=> (S)-3-Hydroxytetradecanoyl-CoA. (S)-3-Hydroxytetradecanoyl-CoA <=> trans-Tetradec-2-enoyl-CoA + H2O (R04740, EC 4.2.1.17). Catalysed by enoyl-CoA hydratase: LVD16_07555.
7) (S)-3-Hydroxytetradecanoyl-CoA <=> 3-Oxotetradecanoyl-CoA. (S)-3-Hydroxytetradecanoyl-CoA + NAD+ <=> 3-Oxotetradecanoyl-CoA + NADH (R04739, EC 1.1.1.35). Catalysed by 3-hydroxyacyl-CoA dehydrogenase: LVD16_04305.
8) 3-Oxotetradecanoyl-CoA <=> Lauroyl-CoA + Acetyl-CoA. Lauroyl-CoA + Acetyl-CoA <=> CoA + 3-Oxotetradecanoyl-CoA (R03858, EC 2.3.1.16). Catalysed by acetyl-CoA acyltransferase: LVD16_04310.
9) Lauroyl-CoA => 2-trans-Dodecenoyl-CoA. Reaction R03857. No gene is listed for this step.
10) 2-trans-Dodecenoyl-CoA <=> (S)-3-Hydroxydodecanoyl-CoA. (S)-3-Hydroxydodecanoyl-CoA <=> 2-trans-Dodecenoyl-CoA + H2O (R04170, EC 4.2.1.17). Catalysed by enoyl-CoA hydratase: LVD16_07555.
11) (S)-3-Hydroxydodecanoyl-CoA <=> 3-Oxododecanoyl-CoA. (S)-3-Hydroxydodecanoyl-CoA + NAD+ <=> 3-Oxododecanoyl-CoA + NADH + H+ (R04741, EC 1.1.1.35). Catalysed by 3-hydroxyacyl-CoA dehydrogenase: LVD16_04305.
12) 3-Oxododecanoyl-CoA <=> Decanoyl-CoA + Acetyl-CoA. Decanoyl-CoA + Acetyl-CoA <=> CoA + 3-Oxododecanoyl-CoA (R04742, EC 2.3.1.16). Catalysed by acetyl-CoA acyltransferase: LVD16_04310.
13) Decanoyl-CoA => trans-Dec-2-enoyl-CoA. Reaction R04754. No gene is listed for this step.
14) trans-Dec-2-enoyl-CoA <=> (S)-Hydroxydecanoyl-CoA. (S)-Hydroxydecanoyl-CoA <=> trans-Dec-2-enoyl-CoA + H2O (R04744, EC 4.2.1.17). Catalysed by enoyl-CoA hydratase: LVD16_07555.
15) (S)-Hydroxydecanoyl-CoA <=> 3-Oxodecanoyl-CoA. (S)-Hydroxydecanoyl-CoA + NAD+ <=> 3-Oxodecanoyl-CoA + NADH + H+ (R04743, EC 1.1.1.35). Catalysed by 3-hydroxyacyl-CoA dehydrogenase: LVD16_04305.
16) 3-Oxodecanoyl-CoA <=> Octanoyl-CoA + Acetyl-CoA. Octanoyl-CoA + Acetyl-CoA <=> CoA + 3-Oxodecanoyl-CoA (R03778, EC 2.3.1.16). Catalysed by acetyl-CoA acyltransferase: LVD16_04310.
17) Octanoyl-CoA => trans-Oct-2-enoyl-CoA. Reaction R03777. No gene is listed for this step.
18) trans-Oct-2-enoyl-CoA <=> (S)-3-Hydroxyoctanoyl-CoA. (S)-3-Hydroxyoctanoyl-CoA <=> trans-Oct-2-enoyl-CoA + H2O (R04746, EC 4.2.1.17). Catalysed by enoyl-CoA hydratase: LVD16_07555.
19) (S)-3-Hydroxyoctanoyl-CoA <=> 3-Oxooctanoyl-CoA. (S)-3-Hydroxyoctanoyl-CoA + NAD+ <=> 3-Oxooctanoyl-CoA + NADH + H+ (R04745, EC 1.1.1.35). Catalysed by 3-hydroxyacyl-CoA dehydrogenase: LVD16_04305.
20) 3-Oxooctanoyl-CoA <=> Hexanoyl-CoA + Acetyl-CoA. Hexanoyl-CoA + Acetyl-CoA <=> CoA + 3-Oxooctanoyl-CoA (R04747, EC 2.3.1.16). Catalysed by acetyl-CoA acyltransferase: LVD16_04310.
21) Hexanoyl-CoA => trans-Hex-2-enoyl-CoA. Hexanoyl-CoA + FAD <=> trans-Hex-2-enoyl-CoA + FADH2 (R04751, EC 1.3.8.1). Catalysed by butyryl-CoA dehydrogenase: LVD16_04950.
22) trans-Hex-2-enoyl-CoA <=> (S)-Hydroxyhexanoyl-CoA. (S)-Hydroxyhexanoyl-CoA <=> trans-Hex-2-enoyl-CoA + H2O (R04749, EC 4.2.1.17). Catalysed by enoyl-CoA hydratase: LVD16_07555.
23) (S)-Hydroxyhexanoyl-CoA <=> 3-Oxohexanoyl-CoA. (S)-Hydroxyhexanoyl-CoA + NAD+ <=> 3-Oxohexanoyl-CoA + NADH + H+ (R04748, EC 1.1.1.35). Catalysed by 3-hydroxyacyl-CoA dehydrogenase: LVD16_04305.
24) 3-Oxohexanoyl-CoA <=> Butanoyl-CoA + Acetyl-CoA. Acetyl-CoA + Butanoyl-CoA <=> CoA + 3-Oxohexanoyl-CoA (R01177, EC 2.3.1.16, 2.3.1.9). Catalysed by acetyl-CoA C-acetyltransferase: LVD16_23350; acetyl-CoA acyltransferase: LVD16_04310.
25) Butanoyl-CoA <=> Crotonoyl-CoA. Butanoyl-CoA + FAD <=> FADH2 + Crotonoyl-CoA (R01175, EC 1.3.8.1). Catalysed by butyryl-CoA dehydrogenase: LVD16_04950.
26) Crotonoyl-CoA <=> (S)-3-Hydroxybutanoyl-CoA. (S)-3-Hydroxybutanoyl-CoA <=> Crotonoyl-CoA + H2O (R03026, EC 4.2.1.17). Catalysed by enoyl-CoA hydratase: LVD16_07555.
27) (S)-3-Hydroxybutanoyl-CoA <=> Acetoacetyl-CoA. (S)-3-Hydroxybutanoyl-CoA + NAD+ <=> Acetoacetyl-CoA + NADH + H+ (R01975, EC 1.1.1.35). Catalysed by 3-hydroxyacyl-CoA dehydrogenase: LVD16_04305.
28) Acetoacetyl-CoA <=> Acetyl-CoA. 2 Acetyl-CoA <=> CoA + Acetoacetyl-CoA (R00238, EC 2.3.1.16, 2.3.1.9). Catalysed by acetyl-CoA C-acetyltransferase: LVD16_23350; acetyl-CoA acyltransferase: LVD16_04310.

[Further reactions]
  Hexadecanoic acid => Palmitoyl-CoA. ATP + Hexadecanoic acid + CoA <=> AMP + Palmitoyl-CoA + Diphosphate (R01280, EC 6.2.1.3). Catalysed by long-chain-fatty-acid---CoA ligase: LVD16_03720, LVD16_15845, LVD16_23295.
  Hexadecanoyl-[acp] => 3-Oxostearoyl-[acp]. Hexadecanoyl-[acp] + Malonyl-[acyl-carrier protein] <=> 3-Oxostearoyl-[acp] + Acyl-carrier protein + CO2 (R07762, EC 2.3.1.179, 2.3.1.41). Catalysed by 3-oxoacyl-[acyl-carrier-protein] synthase I: LVD16_06890, LVD16_06915, LVD16_06930, LVD16_09120; 3-oxoacyl-[acyl-carrier-protein] synthase II: fabF.
  3-Oxostearoyl-[acp] => (3R)-3-Hydroxyoctadecanoyl-[acyl-carrier protein]. 3-Oxostearoyl-[acp] + NADPH + H+ <=> (3R)-3-Hydroxyoctadecanoyl-[acyl-carrier protein] + NADP+ (R07763, EC 1.1.1.100). Catalysed by 3-oxoacyl-[acyl-carrier protein] reductase: fabG, LVD16_06290.
  (3R)-3-Hydroxyoctadecanoyl-[acyl-carrier protein] => (2E)-Octadecenoyl-[acp]. (3R)-3-Hydroxyoctadecanoyl-[acyl-carrier protein] <=> (2E)-Octadecenoyl-[acp] + H2O (R07764, EC 2.3.1.-, 4.2.1.-). Catalysed by 3-hydroxyacyl-[acyl-carrier-protein] dehydratase: LVD16_06955.
  (2E)-Octadecenoyl-[acp] => Octadecanoyl-[acyl-carrier protein]. (2E)-Octadecenoyl-[acp] + NADH + H+ <=> Octadecanoyl-[acyl-carrier protein] + NAD+ (R07765, EC 1.3.1.9). Catalysed by enoyl-[acyl-carrier protein] reductase I: LVD16_19730.
  Links Stearoyl-CoA and Oleoyl-CoA. Stearoyl-CoA + 2 Ferrocytochrome b5 + Oxygen + 2 H+ <=> Oleoyl-CoA + 2 Ferricytochrome b5 + 2 H2O (R02222, EC 1.14.19.1). Catalysed by stearoyl-CoA desaturase (Delta-9 desaturase): LVD16_02440, LVD16_07345.

[Modules complete in this genome]
  beta-Oxidation, acyl-CoA synthesis (M00086)
  Fatty acid biosynthesis, initiation (M00082)
  Fatty acid biosynthesis, elongation (M00083)
